One subsystem of Model Exported from COBRA Toolbox (emilpaulitz/PCM), a genome-scale metabolic model of an organism or community that the file does not name: 4 reactions and 4 genes.

reaction | equation | compartment | EC | gene rule | PMID
Gln synthetase | Adenosine 5-triphosphate + Glutamate + Ammonia → Adenosine 5-diphosphate + Orthophosphate + Glutamine + H+, proton | chloroplast | 6.3.1.2 | ATAre_1_5G35410 | -
L-glutamate:ferredoxin oxidoreductase (transaminating) | alpha-Ketoglutarate, 2-Oxoglutarate + Glutamine + 2 H+, proton + 2 Reduced ferredoxin → 2 Glutamate + 2 Oxidized ferredoxin | chloroplast | 1.4.7.1 | ATAre_1_2G39450 | -
L-glutamate:ferredoxin oxidoreductase (transaminating) | alpha-Ketoglutarate, 2-Oxoglutarate + Glutamine + 2 H+, proton + 2 Reduced ferredoxin → 2 Glutamate + 2 Oxidized ferredoxin | chloroplast | 1.4.7.1 | ATAre_1_5G13010 | -
L-glutamate:ferredoxin oxidoreductase (transaminating) | alpha-Ketoglutarate, 2-Oxoglutarate + Glutamine + 2 H+, proton + 2 Reduced ferredoxin → 2 Glutamate + 2 Oxidized ferredoxin | chloroplast | 1.4.7.1 | ATAre_1_5G51380 | -

Subsystem: MetaCyc:ammonia assimilation cycle II